One subsystem of Generated from BioCyc Pathway/Genome Database (streppneumo/isp), a genome-scale metabolic model of an organism or community that the file does not name: 27 reactions.
The model file names no subsystems; reactions are grouped by the subsystem or pathway that their identifiers have in BiGG, VMH, KEGG or MetaCyc, so a group may be only a fragment of its pathway.

- ATP: C10H12N5O13P3 + a reduced flavodoxin: C17H21N4O9P -> dATP: C10H12N5O12P3 + an oxidized flavodoxin: C17H19N4O9P + H2O: H2O in the CCO-CYTOSOL. RXN0-745, no gene assigned.
- 5-phospho-alpha-D-ribose 1-diphosphate: C5H8O14P3 + L-glutamine: C5H10N2O3 + H2O: H2O -> 5-phospho-beta-D-ribosyl-amine: C5H11NO7P + diphosphate: HO7P2 + L-glutamate: C5H8NO4 in the CCO-CYTOSOL. 5-Phosphoribosylamine:pyrophosphate phosphoribosyltransferase, no gene assigned.
- 5-phospho-beta-D-ribosyl-amine: C5H11NO7P + ATP: C10H12N5O13P3 + glycine: C2H5NO2 -> H+: H + ADP: C10H12N5O10P2 + phosphate: HO4P + 5-phospho-ribosyl-glycineamide: C7H14N2O8P in the CCO-CYTOSOL. 5-Phospho-D-ribosylamine:glycine ligase (ADP-forming), no gene assigned.
- ADP: C10H12N5O10P2 + a reduced NrdH glutaredoxin-like protein: -> dADP: C10H12N5O9P2 + an oxidized NrdH glutaredoxin-like protein: + H2O: H2O in the CCO-CYTOSOL. RXN0-747, no gene assigned.
- dADP: C10H12N5O9P2 + ATP: C10H12N5O13P3 -> dATP: C10H12N5O12P3 + ADP: C10H12N5O10P2 in the CCO-CYTOSOL. ATP:nucleoside-diphosphate phosphatransferase, no gene assigned.
- dADP: C10H12N5O9P2 + an oxidized thioredoxin: + H2O: H2O <-> ADP: C10H12N5O10P2 + a reduced thioredoxin: in the CCO-CYTOSOL. ADPREDUCT-RXN, no gene assigned.
- a 2'-deoxyribonucleoside 5'-diphosphate: + an oxidized thioredoxin: + H2O: H2O <-> a ribonucleoside diphosphate: + a reduced thioredoxin: in the CCO-CYTOSOL. ADPREDUCT-RXN, no gene assigned.
- GDP: C10H12N5O11P2 + a reduced thioredoxin: -> dGDP: C10H12N5O10P2 + an oxidized thioredoxin: + H2O: H2O in the CCO-CYTOSOL. GDPREDUCT-RXN, no gene assigned.
- dGDP: C10H12N5O10P2 + ATP: C10H12N5O13P3 -> dGTP: C10H12N5O13P3 + ADP: C10H12N5O10P2 in the CCO-CYTOSOL. ATP:nucleoside-diphosphate phosphatransferase, no gene assigned.
- XMP: C10H11N4O9P + H2O: H2O + L-glutamine: C5H10N2O3 + ATP: C10H12N5O13P3 -> 2 H+: H + L-glutamate: C5H8NO4 + GMP: C10H12N5O8P + diphosphate: HO7P2 + AMP: C10H12N5O7P in the CCO-CYTOSOL. Xanthosine-5'-phosphate:L-glutamine amido-ligase (AMP-forming), no gene assigned.
- AMP: C10H12N5O7P + ATP: C10H12N5O13P3 -> 2 ADP: C10H12N5O10P2 in the CCO-CYTOSOL. ATP:AMP phosphotransferase, no gene assigned.
- GMP: C10H12N5O8P + ATP: C10H12N5O13P3 -> GDP: C10H12N5O11P2 + ADP: C10H12N5O10P2 in the CCO-CYTOSOL. ATP:(d)GMP phosphotransferase, no gene assigned.
- GDP: C10H12N5O11P2 + ATP: C10H12N5O13P3 -> GTP: C10H12N5O14P3 + ADP: C10H12N5O10P2 in the CCO-CYTOSOL. ATP:nucleoside-diphosphate phosphatransferase, no gene assigned.
- GTP: C10H12N5O14P3 + a reduced flavodoxin: C17H21N4O9P -> dGTP: C10H12N5O13P3 + an oxidized flavodoxin: C17H19N4O9P + H2O: H2O in the CCO-CYTOSOL. RXN0-746, no gene assigned.
- IMP: C10H11N4O8P + H2O: H2O + NAD+: C21H26N7O14P2 -> XMP: C10H11N4O9P + NADH: C21H27N7O14P2 + H+: H in the CCO-CYTOSOL. IMP:NAD+ oxidoreductase, no gene assigned.
- ATP: C10H12N5O13P3 + 5'-phosphoribosyl-N-formylglycineamide: C8H13N2O9P + L-glutamine: C5H10N2O3 + H2O: H2O -> H+: H + L-glutamate: C5H8NO4 + ADP: C10H12N5O10P2 + phosphate: HO4P + 5-phosphoribosyl-N-formylglycineamidine: C8H15N3O8P in the CCO-CYTOSOL. 5'-Phosphoribosylformylglycinamide:L-glutamine amido-ligase, no gene assigned.
- ATP: C10H12N5O13P3 + 5-phosphoribosyl-N-formylglycineamidine: C8H15N3O8P -> H+: H + ADP: C10H12N5O10P2 + phosphate: HO4P + 5-amino-1-(5-phospho-D-ribosyl)imidazole: C8H13N3O7P in the CCO-CYTOSOL. 2-(Formamido)-N1-(5-phosphoribosyl)acetamidine cyclo-ligase, no gene assigned.
- 5-amino-1-(5-phospho-D-ribosyl)imidazole: C8H13N3O7P + ATP: C10H12N5O13P3 + bicarbonate: CHO3 -> 2 H+: H + N5-carboxyaminoimidazole ribonucleotide: C9H11N3O9P + ADP: C10H12N5O10P2 + phosphate: HO4P in the CCO-CYTOSOL. 5-amino-1-(5-phospho-D-ribosyl)imidazole:carbon-dioxide ligase, no gene assigned.
- N5-carboxyaminoimidazole ribonucleotide: C9H11N3O9P -> 5-amino-1-(5-phospho-D-ribosyl)imidazole-4-carboxylate: C9H11N3O9P in the CCO-CYTOSOL. 5-carboxyamino-1-(5-phospho-D-ribosyl)imidazole carboxymutase, no gene assigned.
- ATP: C10H12N5O13P3 + 5-amino-1-(5-phospho-D-ribosyl)imidazole-4-carboxylate: C9H11N3O9P + L-aspartate: C4H6NO4 -> H+: H + ADP: C10H12N5O10P2 + phosphate: HO4P + 5'-phosphoribosyl-4-(N-succinocarboxamide)-5-aminoimidazole: C13H15N4O12P in the CCO-CYTOSOL. 1-(5-Phosphoribosyl)-5-amino-4-carboxyimidazole:L-aspartate ligase, no gene assigned.
- 5'-phosphoribosyl-4-(N-succinocarboxamide)-5-aminoimidazole: C13H15N4O12P -> fumarate: C4H2O4 + aminoimidazole carboxamide ribonucleotide: C9H13N4O8P in the CCO-CYTOSOL. 1-(5'-Phosphoribosyl)-5-amino-4-(N-succinocarboxamide)-imidazole, no gene assigned.
- 10-formyl-tetrahydrofolate: C20H21N7O7 + aminoimidazole carboxamide ribonucleotide: C9H13N4O8P -> tetrahydrofolate: C19H21N7O6 + phosphoribosyl-formamido-carboxamide: C10H13N4O9P in the CCO-CYTOSOL. 10-Formyltetrahydrofolate:5'-phosphoribosyl-5-amino-4-, no gene assigned.
- phosphoribosyl-formamido-carboxamide: C10H13N4O9P -> IMP: C10H11N4O8P + H2O: H2O in the CCO-CYTOSOL. IMP 1,2-hydrolase (decyclizing), no gene assigned.
- L-aspartate: C4H6NO4 + IMP: C10H11N4O8P + GTP: C10H12N5O14P3 -> 2 H+: H + adenylo-succinate: C14H14N5O11P + phosphate: HO4P + GDP: C10H12N5O11P2 in the CCO-CYTOSOL. IMP:L-aspartate ligase (GDP-forming), no gene assigned.
- adenylo-succinate: C14H14N5O11P -> fumarate: C4H2O4 + AMP: C10H12N5O7P in the CCO-CYTOSOL. N6-(1,2-Dicarboxyethyl)AMP AMP-lyase, no gene assigned.
- GDP: C10H12N5O11P2 + a reduced NrdH glutaredoxin-like protein: -> dGDP: C10H12N5O10P2 + an oxidized NrdH glutaredoxin-like protein: + H2O: H2O in the CCO-CYTOSOL. RXN0-748, no gene assigned.
- 5-phospho-ribosyl-glycineamide: C7H14N2O8P + formate: CHO2 + ATP: C10H12N5O13P3 -> H+: H + 5'-phosphoribosyl-N-formylglycineamide: C8H13N2O9P + ADP: C10H12N5O10P2 + phosphate: HO4P in the CCO-CYTOSOL. glycinamide ribonucleotide transformylase, no gene assigned.

Subsystem: superpathway of purine nucleotides de novo biosynthesis II